AGORA2 Prevotella disiens JCM 6334: genome-scale metabolic model of Prevotella disiens JCM 6334 (version 2.01)
AGORA2 reconstructs the metabolism of human-associated microbes: drafts from KBase/ModelSEED refined with the DEMETER pipeline (Heinken et al. 2023, PMID 36658342).

The model has 979 reactions, 959 metabolites and 408 genes. Metabolites by compartment: cytoplasm 785, extracellular 87, periplasm 87.
Reactions are grouped by the subsystem they have in other AGORA2 strains.

Subsystems (reactions, genes):
- Transport, periplasmatic: 171, 0
- Fatty acid synthesis: 116, 7
- Exchange/demand reaction: 98, 106
- Glycerophospholipid metabolism: 87, 10
- Nucleotide interconversion: 53, 28
- Cell wall biosynthesis: 32, 16
- Lipopolysaccharide biosynthesis: 30, 9
- Folate metabolism: 25, 18
- Glycolysis/gluconeogenesis: 23, 25
- Peptide metabolism: 18, 3
- NAD metabolism: 16, 14
- Starch and sucrose metabolism: 13, 7
- Pyrimidine synthesis: 13, 17
- Citric acid cycle: 13, 15
- Arginine and proline metabolism: 12, 8
- Glycine, serine, alanine, and threonine metabolism: 12, 16
- Vitamin B2 metabolism: 12, 12
- Pyrimidine catabolism: 12, 10
- Purine synthesis: 11, 9
- Respiration: 11, 4
- CoA synthesis: 10, 8
- Purine catabolism: 10, 10
- Propanoate metabolism: 10, 8
- Terpenoid backbone biosynthesis: 10, 8
- Pentose phosphate pathway: 10, 11
- Vitamin B12 metabolism: 9, 4
- Aminosugar metabolism: 9, 8
- Ubiquinone and other terpenoid-quinone biosynthesis: 9, 7
- Fructose and mannose metabolism: 9, 12
- Pyruvate metabolism: 8, 9
- Phenylalanine metabolism: 8, 8
- Valine, leucine, and isoleucine metabolism: 8, 2
- Thiamine metabolism: 7, 9
- Pentose and glucuronate interconversions: 6, 7
- Methionine and cysteine metabolism: 6, 6
- Lysine metabolism: 5, 4
- Alanine and aspartate metabolism: 5, 4
- Vitamin B6 metabolism: 5, 5
- Histidine metabolism: 5, 6
- Glutamate metabolism: 5, 6
- Nucleotide salvage pathway: 4, 3
- Tryptophan metabolism: 4, 3
- Fatty acid oxidation: 3, 4
- Biotin metabolism: 3, 2
- Galactose metabolism: 3, 2
- Urea cycle: 3, 2
- Aminobenzoate degradation: 2, 2
- Beta-alanine metabolism: 2, 2
- Glutathione metabolism: 2, 3
- Butanoate metabolism: 2, 2
- Cholesterol metabolism: 2, 2
- Nucleotide sugar metabolism: 2, 3
- Others: 2, 2
- Ascorbate and aldarate metabolism: 1, 2
- tRNA Charging: 1, 1
- Tetrahydrobiopterin metabolism: 1, 1
- Miscellaneous: 1, 1
- Squalene and cholesterol synthesis: 1, 1
- Inositol phosphate metabolism: 1, 1
- Glyoxylate and dicarboxylate metabolism: 1, 3
- Heme synthesis: 1, 1
- ROS detoxification: 1, 2
- Sulfur metabolism: 1, 1
- Tyrosine metabolism: 1, 2
- Unassigned: 1, 1
- Reactions with no subsystem: 1, 0

Biomass reaction biomass264: 0.0030965 10-Formyltetrahydrofolate + 0.0030965 2-Demethylmenaquinone 8 + 0.0030965 5-Methyltetrahydrofolate + 0.0030965 acyl carrier protein + 0.025011 Peptidoglycan polymer (n subunits) + 0.0030965 Adenosylcobalamin + 0.42793 L-alanine + 0.0030965 S-Adenosyl-L-methionine + 0.2467 L-arginine + 0.20083 L-asparagine + 0.20083 L-aspartate + 40.1102 ATP + 0.0030965 calcium(2+) + 0.0030965 Chloride + 0.010648 cardiolipin (tetraoctadecanoyl, n-C18:0) + 0.010648 cardiolipin (14-methyl-hexadecanoyl, anteiso-C17) + 0.010648 cardiolipin (15-methyl-hexadecanoyl, iso-C17) + 0.0030965 Coenzyme A + 0.0030965 Co2+ + 0.025011 core oligosaccharide lipid A + 0.084104 CTP + 0.0030965 Cu2+ + 0.076146 L-cysteine + 0.019367 dATP + 0.012678 dCTP + 0.012678 dGTP + DNA replication + 0.02504 dTDP-L-rhamnose + 0.019367 dTTP + 0.0030965 Flavin adenine dinucleotide oxidized + 0.0030965 Fe2+ + 0.0030965 Fe3+ + 0.21909 L-glutamine + 0.21909 L-glutamate + 0.50987 Glycine + 0.0030965 Reduced glutathione + 0.13541 GTP + 35.5403 Water + 0.079264 L-histidine + 0.2418 L-isoleucine + 0.0030965 potassium + 0.02504 KDO(2)-lipid IV(A) with laurate + 0.37539 L-leucine + 0.28544 L-lysine + 0.1278 L-methionine + 0.0030965 magnesium + 0.0030965 Mn2+ + 0.0030965 Menaquinone 8 + 0.0030965 Nicotinamide adenine dinucleotide + 0.0030965 Nicotinamide adenine dinucleotide phosphate + 0.010648 phosphatidylethanolamine (dioctadecanoyl, n-C18:0) + 0.010648 Phosphatidylethanolamine (14-methyl-hexadecanoyl, anteiso-C17) + 0.010648 Phosphatidylethanolamine (15-methyl-hexadecanoyl, iso-C17) + 0.010648 Phosphatidylglycerol (dioctadecanoyl, n-C18:0) + 0.010648 Phosphatidylglycerol (14-methyl-hexadecanoyl, anteiso-C17) + 0.010648 Phosphatidylglycerol (15-methyl-hexadecanoyl, iso-C17) + 0.15452 L-phenylalanine + 0.0030965 Protoheme + 0.18435 L-proline + Protein biosynthesis + 0.0030965 Putrescine + 0.0030965 Pyridoxal 5-phosphate + 0.0030965 Ubiquinone-8 + 0.0030965 Riboflavin + RNA transcription + 0.17946 L-serine + 0.0030965 Siroheme + 0.0030965 sulfate + 0.0030965 Spermidine + 0.0030965 5,6,7,8-Tetrahydrofolate + 0.0030965 Thiamine diphosphate + 0.21107 L-threonine + 0.047202 L-tryptophan + 0.12068 L-tyrosine + 0.025011 Undecaprenyl diphosphate + 0.090832 UTP + 0.35223 L-valine + 0.0030965 Zinc => 0.025011 Peptidoglycan polymer (n-1 subunits) + 40 ADP + 0.0030965 apoprotein + Produced biomass + 0.0030965 Cobinamide + 0.0030965 5,6-Dimethylbenzimidazole + 40 proton + 39.9969 hydrogenphosphate + 0.48461 Diphosphate